Cecum.out.p_ctg.gfa.seq.fa.len.circular.fa.045 (ParkinsonLab/ChickenGIT_modeling): pentachlorophenol degradation
Organism: an organism or community that the file does not name
3 reactions and 1 gene.

1. 3-oxoadipate:NAD+ oxidoreductase, EC 1.3.1.32
   H+ + NADH + Maleylacetate -> NAD + 3-Oxoadipate  (cytosol)
   Genes: Cecum_out_p_ctg_gfa_seq_fa_len_circular__1159624_1158203

2. 3-oxoadipate:NADP+ oxidoreductase, EC 1.3.1.32
   H+ + NADPH + Maleylacetate -> NADP + 3-Oxoadipate  (cytosol)
   Genes: Cecum_out_p_ctg_gfa_seq_fa_len_circular__1159624_1158203

3. maleylacetate reductase, EC 1.3.1.32
   H+ + NADH + 5-Methylmaleylacetate -> NAD + 2-Methyl-3-oxoadipate  (cytosol)
   Genes: Cecum_out_p_ctg_gfa_seq_fa_len_circular__1159624_1158203